Phosphatidylethanolamine Biosynthesis PE(24:0/18:0) (SMP0150891, PW152560)

Organism: Bos taurus
Category: Metabolite Pathway / Metabolic
Propagated by homology from SMP0015843

Summary:
Phosphatidylethanolamines (PE) are a class of phospholipids that incorporate a phosphoric acid headgroup into a diacylglycerol backbone. They are the second most abundant phospholipid in eukaryotic cell membranes, and contrary to phosphatidylcholine, it is concentrated with phosphatidylserine in the cell membrane's inner leaflet. In Homo sapiens, there exist two phosphatidylethanolamine biosynthesis pathways. In the visualization, all enzymes that are dark green in colour are membrane-localized. The first pathway synthesizes phosphatidylethanolamine from ethanolamine via the Kennedy pathway. First, the cytosol-localized enzyme choline/ethanolamine kinase catalyzes the conversion of choline into phosphocholine. Second, choline-phosphate cytidylyltransferase, localized to the endoplasmic reticulum membrane, catalyzes the conversion of phosphocholine to CDP-choline. Last, choline/ethanolaminephosphotransferase catalyzes phosphatidylcholine biosynthesis from CDP-choline. It requires either magnesium or manganese ions as cofactors. Phosphatidylethanolamine is also synthesized from phosphatidylserine at the mitochondrial inner membrane by phosphatidylserine decarboxylase. Phosphatidylserine, itself, is synthesized using a base-exchange reaction with phosphatidylcholine. This reaction is catalyzed by phosphatidylserine synthase which is located in the endoplasmic reticulum membrane.

Reactions among these elements:
1. Ethanolamine + Adenosine triphosphate => O-Phosphoethanolamine + Adenosine diphosphate + Hydrogen Ion; catalysed by Choline/ethanolamine kinase
2. Cytidine triphosphate + O-Phosphoethanolamine => Pyrophosphate + CDP-ethanolamine; catalysed by Ethanolamine-phosphate cytidylyltransferase (PCYT2)
3. CDP-ethanolamine + DG(24:0/18:0/0:0) => Cytidine monophosphate + PE(24:0/18:0); catalysed by Choline/ethanolaminephosphotransferase
4. PC(24:0/18:0) + L-Serine => Choline + PS(24:0/18:0); catalysed by Phosphatidylserine synthase
5. PS(24:0/18:0) => PE(24:0/18:0) + Carbon dioxide; catalysed by Phosphatidylserine decarboxylase

Proteins:
Ethanolamine-phosphate cytidylyltransferase (PCYT2, Q5EA75)

Metabolites:
Adenosine diphosphate; Adenosine triphosphate; Carbon dioxide; CDP-ethanolamine; Choline; Cytidine monophosphate; Cytidine triphosphate; DG(24:0/18:0/0:0); Ethanolamine; Hydrogen Ion; L-Serine; O-Phosphoethanolamine; PC(24:0/18:0); PE(24:0/18:0); Phosphatidylcholine; PS(24:0/18:0); Pyrophosphate

References:
PMID 19393038, PMID 16305752, PMID 6859873